Reactions with no subsystem in an organism or community that the file does not name (part 2 of 3)
Subsystem of S22_minglc_871_04-11-2021 (andreas-wagner-uzh/community-assembly-2022), a genome-scale metabolic model of an organism or community that the file does not name. It holds 772 reactions.

- Phosphoenolpyruvate + dha -> Pyruvate + Glycerone-phosphate in the cytosol. ijo1366_ECOLI_686_DHAPT, no gene assigned.
- KDO <-> Pyruvate + D-Arabinose in the cytosol. 3-Deoxy-D-manno-octulosonate D-arabinose-lyase, no gene assigned.
- CoA + Pyruvate + 2 flxso <-> CO2 + Acetyl-CoA + H+ + 2 flxr in the cytosol. Pyruvate synthase, no gene assigned.
- Acetyl-CoA + D-Alanine <-> CoA + 2-Amino-4-oxopentanoate in the cytosol. 2-amino-4-ketopentanoate thiolase, no gene assigned.
- Acetyl-CoA + ddcacoa <-> CoA + 3otdcoa in the cytosol. Acetyl-CoA C-acyltransferase (dodecanoyl-CoA) (r), no gene assigned.
- 2 Acetyl-CoA <-> CoA + aacoa in the cytosol. ijo1366_ECOLI_4_ACACT1r, no gene assigned.
- Acetyl-CoA + gam1p -> CoA + H+ + acgam1p in the cytosol. ijo1366_ECOLI_296_G1PACT, no gene assigned.
- UTP + H+ + acgam1p -> PPi + uacgam in the cytosol. ijo1366_ECOLI_314_UAGDP, no gene assigned.
- uacgam + uagmda -> udp + H+ + uaagmda in the cytosol. ijo1366_ECOLI_1156_UAGPT3, no gene assigned.
- uacgam + 3hmrsACP <-> ACP + u3aga in the cytosol. ijo1366_ECOLI_206_UAGAAT, no gene assigned.
- Malonyl-CoA + ACP <-> CoA + Malonyl-acyl-carrierprotein- in the cytosol. ijo1366_ECOLI_336_MCOATA, no gene assigned.
- H+ + Malonyl-acyl-carrierprotein- + Malonyl-CoA methyl ester -> CoA + CO2 + 3-Oxo-glutaryl-[acyl-carrier protein] methyl ester in the cytosol. 3-Oxo-glutaryl-[ACP] methyl ester synthase, no gene assigned.
- NADPH + H+ + 3-Oxo-glutaryl-[acyl-carrier protein] methyl ester -> NADP + 3-Hydroxyglutaryl-[acyl-carrier protein] methyl ester in the cytosol. 3-Oxo-glutaryl-[ACP] methyl ester reductase, no gene assigned.
- 3-Hydroxyglutaryl-[acyl-carrier protein] methyl ester -> H2O + Enoylglutaryl-[acyl-carrier protein] methyl ester in the cytosol. 3-Oxo-glutaryl-[ACP] methyl ester dehydratase, no gene assigned.
- NADPH + H+ + Enoylglutaryl-[acyl-carrier protein] methyl ester -> NADP + Glutaryl-[acyl-carrier protein] methyl ester in the cytosol. Enoylglutaryl-[ACP] methyl ester reductase, no gene assigned.
- H+ + Malonyl-acyl-carrierprotein- + Glutaryl-[acyl-carrier protein] methyl ester -> CO2 + ACP + 3-Oxo-pimeloyl-[acyl-carrier protein] methyl ester in the cytosol. 3-Oxo-pimeloyl-[ACP] methyl ester synthase, no gene assigned.
- ATP + ACP + Tetradecenoate (n-C14:1) -> PPi + AMP + Cis-tetradec-7-enoyl-[acyl-carrier protein] (n-C14:1) in the cytosol. ijo1366_ECOLI_335_AACPS2, no gene assigned.
- H+ + Malonyl-acyl-carrierprotein- + Cis-tetradec-7-enoyl-[acyl-carrier protein] (n-C14:1) -> 3-oxo-cis-palm-9-eoyl-[acyl-carrier protein] + CO2 + ACP in the cytosol. ijo1366_ECOLI_884_3OAS161, no gene assigned.
- 3-oxo-cis-palm-9-eoyl-[acyl-carrier protein] + NADPH + H+ -> (R)-3-hydroxy-cis-palm-9-eoyl-[acyl-carrier protein] + NADP in the cytosol. ijo1366_ECOLI_224_3OAR161, no gene assigned.
- (R)-3-hydroxy-cis-palm-9-eoyl-[acyl-carrier protein] -> H2O + Trans-3-cis-9-palmitoleoyl-[acyl-carrier protein] in the cytosol. ijo1366_ECOLI_191_3HAD161, no gene assigned.
- NADH + H+ + Trans-3-cis-9-palmitoleoyl-[acyl-carrier protein] -> NAD + Cis-hexadec-9-enoyl-[acyl-carrier protein] (n-C16:1) in the cytosol. ijo1366_ECOLI_898_EAR161x, no gene assigned.
- Glycerol-3-phosphate + Cis-hexadec-9-enoyl-[acyl-carrier protein] (n-C16:1) -> 1-hexadec-9-enoyl-sn-glycerol 3-phosphate + ACP in the cytosol. ijo1366_ECOLI_836_G3PAT161, no gene assigned.
- 1-hexadec-9-enoyl-sn-glycerol 3-phosphate + Cis-hexadec-9-enoyl-[acyl-carrier protein] (n-C16:1) -> ACP + 1,2-dihexadec-9-enoyl-sn-glycerol 3-phosphate in the cytosol. ijo1366_ECOLI_56_AGPAT161, no gene assigned.
- ATP + ACP + ttdca -> PPi + AMP + myrsACP in the cytosol. ijo1366_ECOLI_334_AACPS1, no gene assigned.
- myrsACP + kdo2lipid4L -> ACP + lipa in the cytosol. ijo1366_ECOLI_1062_EDTXS2, no gene assigned.
- H+ + Malonyl-acyl-carrierprotein- + myrsACP -> CO2 + ACP + 3opalmACP in the cytosol. ijo1366_ECOLI_881_3OAS160, no gene assigned.
- NADPH + H+ + 3opalmACP <-> NADP + 3hpalmACP in the cytosol. ijo1366_ECOLI_238_3OAR160, no gene assigned.
- 3hpalmACP -> H2O + tpalm2eACP in the cytosol. ijo1366_ECOLI_213_3HAD160, no gene assigned.
- NADPH + H+ + tpalm2eACP -> NADP + palmACP in the cytosol. ijo1366_ECOLI_918_EAR160y, no gene assigned.
- Glycerol-3-phosphate + palmACP -> 1-hexadecanoyl-sn-glycerol 3-phosphate + ACP in the cytosol. ijo1366_ECOLI_842_G3PAT160, no gene assigned.
- 1-hexadecanoyl-sn-glycerol 3-phosphate + palmACP -> ACP + 1,2-dihexadecanoyl-sn-glycerol 3-phosphate in the cytosol. ijo1366_ECOLI_57_AGPAT160, no gene assigned.
- H2O + 1,2-dihexadecanoyl-sn-glycerol 3-phosphate -> 1,2-Diacyl-sn-glycerol (dihexadecanoyl, n-C16:0) + Phosphate in the cytosol. ijo1366_ECOLI_988_PAPA160, no gene assigned.
- CTP + H+ + 1,2-dihexadecanoyl-sn-glycerol 3-phosphate -> PPi + CDP-1,2-dihexadecanoylglycerol in the cytosol. ijo1366_ECOLI_644_DASYN160, no gene assigned.
- L-Serine + CDP-1,2-dihexadecanoylglycerol -> CMP + H+ + Phosphatidylserine (dihexadecanoyl, n-C16:0) in the cytosol. ijo1366_ECOLI_601_PSSA160, no gene assigned.
- H+ + Phosphatidylserine (dihexadecanoyl, n-C16:0) -> CO2 + Phosphatidylethanolamine (dihexadecanoyl, n-C16:0) in the cytosol. ijo1366_ECOLI_928_PSD160, no gene assigned.
- Glycerol-3-phosphate + CDP-1,2-dihexadecanoylglycerol -> CMP + H+ + Phosphatidylglycerophosphate (dihexadecanoyl, n-C16:0) in the cytosol. ijo1366_ECOLI_599_PGSA160, no gene assigned.
- H2O + Phosphatidylglycerophosphate (dihexadecanoyl, n-C16:0) -> Phosphate + Phosphatidylglycerol (dihexadecanoyl, n-C16:0) in the cytosol. ijo1366_ECOLI_998_PGPP160, no gene assigned.
- H2O + palmACP -> H+ + ACP + hdca in the cytosol. ijo1366_ECOLI_992_FA160ACPHi, no gene assigned.
- 1-tetradecanoyl-sn-glycerol 3-phosphate + myrsACP -> ACP + 1,2-ditetradecanoyl-sn-glycerol 3-phosphate in the cytosol. ijo1366_ECOLI_63_AGPAT140, no gene assigned.
- CTP + H+ + 1,2-ditetradecanoyl-sn-glycerol 3-phosphate -> PPi + CDP-1,2-ditetradecanoylglycerol in the cytosol. ijo1366_ECOLI_642_DASYN140, no gene assigned.
- H2O + CDP-1,2-ditetradecanoylglycerol -> CMP + 2 H+ + 1,2-ditetradecanoyl-sn-glycerol 3-phosphate in the cytosol. ijo1366_ECOLI_612_CDAPPA140, no gene assigned.
- H2O + myrsACP -> H+ + ACP + ttdca in the cytosol. ijo1366_ECOLI_965_FA140ACPHi, no gene assigned.
- 2-Acyl-sn-glycero-3-phosphoethanolamine (n-C14:0) + ATP + ttdca -> PPi + AMP + Phosphatidylethanolamine (ditetradecanoyl, n-C14:0) in the cytosol. ijo1366_ECOLI_84_2AGPEAT140, no gene assigned.
- H2O + 1,2-dihexadec-9-enoyl-sn-glycerol 3-phosphate -> 1,2-Diacyl-sn-glycerol (dihexadec-9-enoyl, n-C16:1) + Phosphate in the cytosol. ijo1366_ECOLI_989_PAPA161, no gene assigned.
- CTP + H+ + 1,2-dihexadec-9-enoyl-sn-glycerol 3-phosphate -> PPi + CDP-1,2-dihexadec-9-enoylglycerol in the cytosol. ijo1366_ECOLI_645_DASYN161, no gene assigned.
- L-Serine + CDP-1,2-dihexadec-9-enoylglycerol -> CMP + H+ + Phosphatidylserine (dihexadec-9-enoyl, n-C16:1) in the cytosol. ijo1366_ECOLI_598_PSSA161, no gene assigned.
- H+ + Phosphatidylserine (dihexadec-9-enoyl, n-C16:1) -> CO2 + Phosphatidylethanolamine (dihexadec-9enoyl, n-C16:1) in the cytosol. ijo1366_ECOLI_929_PSD161, no gene assigned.
- NADPH + H+ + 3-Oxo-pimeloyl-[acyl-carrier protein] methyl ester -> NADP + 3-Hydroxypimeloyl-[acyl-carrier protein] methyl ester in the cytosol. 3-Oxo-pimeloyl-[ACP] methyl ester reductase, no gene assigned.
- 3-Hydroxypimeloyl-[acyl-carrier protein] methyl ester -> H2O + Enoylpimeloyl-[acyl-carrier protein] methyl ester in the cytosol. 3-Oxo-pimeloyl-[ACP] methyl ester dehydratase, no gene assigned.
- NADPH + H+ + Enoylpimeloyl-[acyl-carrier protein] methyl ester -> NADP + Pimeloyl-[acyl-carrier protein] methyl ester in the cytosol. Enoylpimeloyl-[ACP] methyl ester reductase, no gene assigned.
- H2O + Pimeloyl-[acyl-carrier protein] methyl ester -> meoh + Pimeloyl-[acyl-carrier protein] in the cytosol. Pimeloyl-[ACP] methyl ester esterase, no gene assigned.
- L-Alanine + Pimeloyl-[acyl-carrier protein] -> CO2 + ACP + 8aonn in the cytosol. 8-amino-7-oxononanoate synthase, no gene assigned.
- S-Adenosyl-L-methionine + 8aonn <-> dann + amob in the cytosol. ijo1366_ECOLI_281_AMAOTr, no gene assigned.
- ATP + CO2 + dann -> ADP + Phosphate + 3 H+ + dtbt in the cytosol. ijo1366_ECOLI_453_DBTS, no gene assigned.
- [2Fe-2S] iron-sulfur cluster + S-Adenosyl-L-methionine + dtbt -> [2Fe-1S] desulfurated iron-sulfur cluster + L-Methionine + H+ + btn + dad-5 in the cytosol. Biotin synthase, no gene assigned.
- [2Fe-1S] desulfurated iron-sulfur cluster + H2O + ATP + SufBCD scaffold complex + SufSE with bound sulfur -> ADP + Phosphate + 5 H+ + SufBCD with bound [2Fe-2S] cluster + SufSE sulfur acceptor complex in the cytosol. SUF [2Fe-2S] regeneration, no gene assigned.
- H2O + ATP + L-Methionine -> Phosphate + PPi + S-Adenosyl-L-methionine in the cytosol. ijo1366_ECOLI_526_METAT, no gene assigned.
- 2 S-Adenosyl-L-methionine + xan <-> 2 S-Adenosyl-homocysteine + Theophylline in the cytosol. rxn12060, no gene assigned.
- S-Adenosyl-L-methionine + H+ + dms <-> S-Adenosyl-homocysteine + Trimethylsulfonium in the cytosol. S-Adenosyl-L-methionine:dimethyl-sulfide S-methyltransferase, no gene assigned.
- 2 S-Adenosyl-L-methionine + cpppg3 -> 2 CO2 + 2 L-Methionine + pppg9 + 2 dad-5 in the cytosol. ijo1366_ECOLI_6_CPPPGO2, no gene assigned.
- L-Methionine <-> met-D in the cytosol. L-Methionine racemase, no gene assigned.
- H2O2 + L-Methionine -> H2O + metsox-R-L in the cytosol. ECOLI_1041_METOX2s, no gene assigned.
- trdrd + metsox-R-L -> H2O + L-Methionine + trdox in the cytosol. ECOLI_1093_METSOXR2, no gene assigned.
- glx + L-Methionine <-> Glycine + 4-methylthio 2-oxobutyrate in the cytosol. L-Methionine:glyoxylate aminotransferase, no gene assigned.
- NAD + Glycine + Tetrahydrofolate -> NADH + CO2 + 5-10-Methylenetetrahydrofolate + NH3 in the cytosol. ijo1366_ECOLI_832_GLYCL, no gene assigned.
- 5-10-Methylenetetrahydrofolate + dump -> dtmp + dhf in the cytosol. ijo1366_ECOLI_721_TMDS, no gene assigned.
- AMP + thymd <-> adn + dtmp in the cytosol. ATP:thymidine 5'-phosphotransferase, no gene assigned.
- ATP + adn -> ADP + AMP + H+ in the cytosol. ijo1366_ECOLI_341_ADNK1, no gene assigned.
- H2O + H+ + adn -> ins + NH3 in the cytosol. ijo1366_ECOLI_342_ADA, no gene assigned.
- H2O + ins -> rib-D + HYXN in the cytosol. ijo1366_ECOLI_947_INSH, no gene assigned.
- ATP + dtmp <-> ADP + dTDP in the cytosol. ijo1366_ECOLI_476_DTMPK, no gene assigned.
- ATP + dTDP <-> ADP + TTP in the cytosol. ijo1366_ECOLI_475_NDPK4, no gene assigned.
- H2O + TTP -> PPi + H+ + dtmp in the cytosol. ijo1366_ECOLI_719_NTPP7, no gene assigned.
- ADP + thymd <-> AMP + dtmp in the cytosol. ADP:thymidine 5'-phosphotransferase, no gene assigned.
- H2O + dtmp -> Phosphate + thymd in the cytosol. ijo1366_ECOLI_717_NTD5, no gene assigned.
- H+ + Glucose-1-phosphate + TTP -> PPi + dtdpglu in the cytosol. ijo1366_ECOLI_718_G1PTT, no gene assigned.
- gal1p + TTP <-> PPi + dTDP-galactose in the cytosol. dTTP:alpha-D-galactose-1-phosphate thymidylyltransferase, no gene assigned.
- ATP + Glycine + 5-Phosphoribosylamine <-> ADP + Phosphate + H+ + gar in the cytosol. ijo1366_ECOLI_506_PRAGSr, no gene assigned.
- ATP + for + gar -> ADP + Phosphate + H+ + fgam in the cytosol. ijo1366_ECOLI_487_GART, no gene assigned.
- H2O + ATP + L-Glutamine + fgam -> ADP + Phosphate + L-Glutamate + H+ + fpram in the cytosol. ijo1366_ECOLI_484_PRFGS, no gene assigned.
- ATP + fpram -> ADP + Phosphate + 2 H+ + air in the cytosol. ijo1366_ECOLI_488_PRAIS, no gene assigned.
- H2O + NAD + air -> NADH + 2 for + 3 H+ + 4ampm in the cytosol. ijo1366_ECOLI_364_AMPMS2, no gene assigned.
- H2O + 2-Hydroxy-5-methyl-cis,cis-muconic semialdehyde <-> for + 2-Oxohex-trans-4-enoate in the cytosol. 2-Hydroxy-5-methyl-cis,cis-muconic semialdehyde formylhydrolase, no gene assigned.
- ATP + for + Tetrahydrofolate -> ADP + Phosphate + 10-Formyltetrahydrofolate in the cytosol. Formate-tetrahydrofolate ligase, no gene assigned.
- 10-Formyltetrahydrofolate + aicar <-> Tetrahydrofolate + fprica in the cytosol. ijo1366_ECOLI_42_AICART, no gene assigned.
- H2O + imp <-> fprica in the cytosol. ijo1366_ECOLI_946_IMPC, no gene assigned.
- ATP + 4ampm -> ADP + 2mahmp in the cytosol. ijo1366_ECOLI_251_PMPK, no gene assigned.
- H+ + 4mpetz + 2mahmp -> PPi + thmmp in the cytosol. ijo1366_ECOLI_152_TMPPP, no gene assigned.
- ATP + thmmp -> ADP + TPP in the cytosol. ijo1366_ECOLI_564_TMPK, no gene assigned.
- TPP + s7p <-> H+ + ribose-5-phosphate + 2-(1,2-Dihydroxyethyl)-TPP in the cytosol. D-Sedoheptulose-7-phosphate:thiamin diphosphate, no gene assigned.
- Formaldehyde + H+ + 2-(1,2-Dihydroxyethyl)-TPP <-> TPP + dha in the cytosol. alpha,beta-Dihydroxyethyl-TPP:formaldehyde glycolaldehydetransferase, no gene assigned.
- H2O + TPP -> Phosphate + H+ + thmmp in the cytosol. ijo1366_ECOLI_1024_TDP, no gene assigned.
- D-fructose-6-phosphate <-> dha + DL-Glyceraldehyde 3-phosphate in the cytosol. ijo1366_ECOLI_736_F6PA, no gene assigned.
- NAD + Phosphate + DL-Glyceraldehyde 3-phosphate <-> NADH + H+ + 1,3-Bisphospho-D-glycerate in the cytosol. ijo1366_ECOLI_777_GAPD, no gene assigned.
- Glycerone-phosphate <-> DL-Glyceraldehyde 3-phosphate in the cytosol. ijo1366_ECOLI_689_TPI, no gene assigned.
- D-Xylulose5-phosphate + D-Erythrose4-phosphate <-> D-fructose-6-phosphate + DL-Glyceraldehyde 3-phosphate in the cytosol. ijo1366_ECOLI_728_TKT2, no gene assigned.
- D-glucose-6-phosphate <-> D-fructose-6-phosphate in the cytosol. ijo1366_ECOLI_787_PGI, no gene assigned.
- ADP + D-fructose-6-phosphate <-> AMP + D-fructose-1,6-bisphosphate in the cytosol. ADP:D-fructose-6-phosphate 1-phosphotransferase, no gene assigned.
- H2O + D-fructose-1,6-bisphosphate -> Phosphate + D-fructose-6-phosphate in the cytosol. ijo1366_ECOLI_752_FBP, no gene assigned.
- man6p <-> D-fructose-6-phosphate in the cytosol. ijo1366_ECOLI_1090_MAN6PI, no gene assigned.
- fru + dATP <-> D-fructose-6-phosphate + dadp in the cytosol. dATP:D-hexose 6-phosphotransferase, no gene assigned.
- H2O + D-Fructose 2,6-bisphosphate <-> Phosphate + D-fructose-6-phosphate in the cytosol. D-Fructose-2,6-bisphosphate 2-phosphohydrolase, no gene assigned.
- L-Glutamine + D-fructose-6-phosphate -> L-Glutamate + gam6p in the cytosol. ijo1366_ECOLI_734_GF6PTA, no gene assigned.
- gam1p <-> gam6p in the cytosol. ijo1366_ECOLI_795_PGAMT, no gene assigned.
- PPi + D-fructose-6-phosphate <-> Phosphate + D-fructose-1,6-bisphosphate in the cytosol. Pyrophosphate:D-fructose-6-phosphate 1-phosphotransferase, no gene assigned.
- dATP + man <-> dadp + man6p in the cytosol. dATP:D-hexose 6-phosphotransferase, no gene assigned.
- ATP + dadp <-> ADP + dATP in the cytosol. ijo1366_ECOLI_465_NDPK8, no gene assigned.
- man1p <-> man6p in the cytosol. Phosphomannomutase, no gene assigned.
- C03812 <-> man6p in the cytosol. ECOLI_1089_PMANM, no gene assigned.
- D-Threonine <-> Glycine + Acetaldehyde in the cytosol. D-threonine acetaldehyde-lyase (glycine-forming), no gene assigned.
- ATP + Glycine + glucys -> ADP + Phosphate + GSH + H+ in the cytosol. ijo1366_ECOLI_505_GTHS, no gene assigned.
- 1.5 O2 + pppg9 -> 3 H2O + ppp9 in the cytosol. ijo1366_ECOLI_2_PPPGO, no gene assigned.
- Fe2+ + ppp9 -> Heme + 2 H+ in the cytosol. ijo1366_ECOLI_754_FCLT, no gene assigned.
- H2O + dad-5 -> 5'-deoxyribose + Adenine in the cytosol. ijo1366_ECOLI_663_5DOAN, no gene assigned.
- PRPP + Adenine -> PPi + AMP in the cytosol. ijo1366_ECOLI_340_ADPT, no gene assigned.
- S-Adenosyl-L-methionine + S + dtbt -> L-Methionine + H+ + btn + dad-5 in the cytosol. ECOLI_395_BTS4, no gene assigned.
- S-Adenosyl-L-methionine + Homocysteine -> S-Adenosyl-homocysteine + L-Methionine + H+ in the cytosol. ijo1366_ECOLI_397_HCYSMT, no gene assigned.
- S-Adenosyl-L-methionine + Malonyl-CoA -> S-Adenosyl-homocysteine + Malonyl-CoA methyl ester in the cytosol. Malonyl-CoA methyltransferase, no gene assigned.
- H2O + S-Adenosyl-L-methionine <-> 5mta + hom-L in the cytosol. S-Adenosyl-L-methionine hydrolase, no gene assigned.
- 2 S-Adenosyl-L-methionine + UroporphyrinogenIII -> 2 S-Adenosyl-homocysteine + H+ + dscl in the cytosol. ijo1366_ECOLI_11_UPP3MT, no gene assigned.
- NAD + dscl -> NADH + H+ + scl in the cytosol. ijo1366_ECOLI_710_SHCHD2, no gene assigned.
- Fe2+ + scl -> 3 H+ + Siroheme in the cytosol. ijo1366_ECOLI_755_SHCHF, no gene assigned.
- H+ + Malonyl-acyl-carrierprotein- + Cis-dec-3-enoyl-[acyl-carrier protein] (n-C10:1) -> 3-oxo-cis-dodec-5-enoyl-[acyl-carrier protein] + CO2 + ACP in the cytosol. ijo1366_ECOLI_590_3OAS121, no gene assigned.
- 3-oxo-cis-dodec-5-enoyl-[acyl-carrier protein] + NADPH + H+ -> (R)-3-hydroxy-cis-dodec-5-enoyl-[acyl-carrier protein] + NADP in the cytosol. ijo1366_ECOLI_222_3OAR121, no gene assigned.
- (R)-3-hydroxy-cis-dodec-5-enoyl-[acyl-carrier protein] -> H2O + Trans-3-cis-5-dodecenoyl-[acyl-carrier protein] in the cytosol. ijo1366_ECOLI_188_3HAD121, no gene assigned.
- NADPH + H+ + Trans-3-cis-5-dodecenoyl-[acyl-carrier protein] -> NADP + Cis-dodec-5-enoyl-[acyl-carrier protein] (n-C12:1) in the cytosol. ijo1366_ECOLI_909_EAR121y, no gene assigned.
- H+ + Malonyl-acyl-carrierprotein- + Cis-dodec-5-enoyl-[acyl-carrier protein] (n-C12:1) -> 3-oxo-cis-myristol-7-eoyl-[acyl-carrier protein] + CO2 + ACP in the cytosol. ijo1366_ECOLI_589_3OAS141, no gene assigned.
- 3-oxo-cis-myristol-7-eoyl-[acyl-carrier protein] + NADPH + H+ -> (R)-3-hydroxy-cis-myristol-7-eoyl-[acyl-carrier protein] + NADP in the cytosol. ijo1366_ECOLI_223_3OAR141, no gene assigned.
- (R)-3-hydroxy-cis-myristol-7-eoyl-[acyl-carrier protein] -> H2O + Trans-3-cis-7-myristoleoyl-[acyl-carrier protein] in the cytosol. ijo1366_ECOLI_190_3HAD141, no gene assigned.
- NADPH + H+ + Trans-3-cis-7-myristoleoyl-[acyl-carrier protein] -> NADP + Cis-tetradec-7-enoyl-[acyl-carrier protein] (n-C14:1) in the cytosol. ijo1366_ECOLI_910_EAR141y, no gene assigned.
- NADH + H+ + Trans-3-cis-7-myristoleoyl-[acyl-carrier protein] -> NAD + Cis-tetradec-7-enoyl-[acyl-carrier protein] (n-C14:1) in the cytosol. ijo1366_ECOLI_897_EAR141x, no gene assigned.
- H+ + Malonyl-acyl-carrierprotein- + ddcaACP -> CO2 + ACP + 3omrsACP in the cytosol. ijo1366_ECOLI_677_3OAS140, no gene assigned.
- NADPH + H+ + 3omrsACP <-> NADP + 3hmrsACP in the cytosol. ijo1366_ECOLI_233_3OAR140, no gene assigned.
- 3hmrsACP -> H2O + tmrs2eACP in the cytosol. ijo1366_ECOLI_204_3HAD140, no gene assigned.
- NADPH + H+ + tmrs2eACP -> NADP + myrsACP in the cytosol. ijo1366_ECOLI_915_EAR140y, no gene assigned.
- 3hmrsACP + u3hga -> H+ + ACP + u23ga in the cytosol. ijo1366_ECOLI_205_U23GAAT, no gene assigned.
- H2O + u23ga -> 2 H+ + ump + lipidX in the cytosol. ijo1366_ECOLI_1029_USHD, no gene assigned.
- ATP + ump <-> ADP + udp in the cytosol. ijo1366_ECOLI_571_UMPK, no gene assigned.
- u23ga + lipidX -> udp + H+ + lipidAds in the cytosol. ijo1366_ECOLI_1074_LPADSS, no gene assigned.
- ATP + lipidAds -> ADP + H+ + 2,3,2'3'-Tetrakis(beta-hydroxymyristoyl)-D-glucosaminyl-1,6-beta-D-glucosamine 1,4'-bisphosphate in the cytosol. ijo1366_ECOLI_537_TDSK, no gene assigned.
- ckdo + 2,3,2'3'-Tetrakis(beta-hydroxymyristoyl)-D-glucosaminyl-1,6-beta-D-glucosamine 1,4'-bisphosphate -> CMP + H+ + kdolipid4 in the cytosol. ijo1366_ECOLI_627_MOAT, no gene assigned.
- kdolipid4 + ckdo -> CMP + H+ + kdo2lipid4 in the cytosol. ijo1366_ECOLI_626_MOAT2, no gene assigned.
- ddcaACP + kdo2lipid4 -> ACP + kdo2lipid4L in the cytosol. ijo1366_ECOLI_679_EDTXS1, no gene assigned.
- H+ + Malonyl-acyl-carrierprotein- + Decanoyl-ACP -> CO2 + ACP + 3oddecACP in the cytosol. ijo1366_ECOLI_667_3OAS120, no gene assigned.
- NADPH + H+ + 3oddecACP <-> NADP + 3hddecACP in the cytosol. ijo1366_ECOLI_228_3OAR120, no gene assigned.
- 3hddecACP -> H2O + tddec2eACP in the cytosol. ijo1366_ECOLI_197_3HAD120, no gene assigned.
- NADPH + H+ + tddec2eACP -> NADP + ddcaACP in the cytosol. ijo1366_ECOLI_912_EAR120y, no gene assigned.
- H2O + ddcaACP -> H+ + ACP + ddca in the cytosol. ijo1366_ECOLI_678_FA120ACPHi, no gene assigned.
- 2-Acyl-sn-glycero-3-phosphoglycerol (n-C12:0) + ATP + ddca -> PPi + AMP + Phosphatidylglycerol (didodecanoyl, n-C12:0) in the cytosol. ijo1366_ECOLI_102_2AGPGAT120, no gene assigned.
- H+ + Malonyl-acyl-carrierprotein- + Acetyl-ACP -> CO2 + ACP + actACP in the cytosol. ijo1366_ECOLI_288_KAS14, no gene assigned.
- NADPH + H+ + actACP <-> NADP + 3haACP in the cytosol. ijo1366_ECOLI_338_3OAR40, no gene assigned.
- 3haACP -> H2O + but2eACP in the cytosol. ijo1366_ECOLI_185_3HAD40, no gene assigned.
- NADH + H+ + but2eACP -> NAD + Butyryl-ACP in the cytosol. ijo1366_ECOLI_583_EAR40x, no gene assigned.
- H+ + Malonyl-acyl-carrierprotein- + Butyryl-ACP -> CO2 + ACP + 3-Oxohexanoyl-[acp] in the cytosol. ijo1366_ECOLI_585_3OAS60, no gene assigned.
- NADPH + H+ + 3-Oxohexanoyl-[acp] <-> NADP + 3hhexACP in the cytosol. ijo1366_ECOLI_232_3OAR60, no gene assigned.
- 3hhexACP -> H2O + thex2eACP in the cytosol. ijo1366_ECOLI_203_3HAD60, no gene assigned.
- NADPH + H+ + thex2eACP -> NADP + Hexanoyl-ACP in the cytosol. ijo1366_ECOLI_914_EAR60y, no gene assigned.
- H+ + Malonyl-acyl-carrierprotein- + Hexanoyl-ACP -> CO2 + ACP + 3-oxooctanoyl-acp in the cytosol. ijo1366_ECOLI_874_3OAS80, no gene assigned.
- NADPH + H+ + 3-oxooctanoyl-acp <-> NADP + 3hoctACP in the cytosol. ijo1366_ECOLI_235_3OAR80, no gene assigned.
- 3hoctACP -> H2O + toct2eACP in the cytosol. ijo1366_ECOLI_210_3HAD80, no gene assigned.
- NADH + H+ + toct2eACP -> NAD + ocACP in the cytosol. ijo1366_ECOLI_903_EAR80x, no gene assigned.
- H+ + Malonyl-acyl-carrierprotein- + ocACP -> CO2 + ACP + 3-oxodecanoyl-acp in the cytosol. ijo1366_ECOLI_882_3OAS100, no gene assigned.
- NADPH + H+ + 3-oxodecanoyl-acp <-> NADP + (R)-3-Hydroxydecanoyl-[acyl-carrier protein] in the cytosol. ijo1366_ECOLI_229_3OAR100, no gene assigned.
- (R)-3-Hydroxydecanoyl-[acyl-carrier protein] -> H2O + tdec2eACP in the cytosol. ijo1366_ECOLI_198_3HAD100, no gene assigned.
- tdec2eACP <-> Cis-dec-3-enoyl-[acyl-carrier protein] (n-C10:1) in the cytosol. ijo1366_ECOLI_1151_T2DECAI, no gene assigned.
- NADPH + H+ + tdec2eACP -> NADP + Decanoyl-ACP in the cytosol. ijo1366_ECOLI_913_EAR100y, no gene assigned.
- NADH + H+ + thex2eACP -> NAD + Hexanoyl-ACP in the cytosol. ijo1366_ECOLI_901_EAR60x, no gene assigned.
- NADPH + H+ + but2eACP -> NADP + Butyryl-ACP in the cytosol. ijo1366_ECOLI_584_EAR40y, no gene assigned.
- Acetyl-CoA + H+ + Malonyl-acyl-carrierprotein- -> CoA + CO2 + actACP in the cytosol. ijo1366_ECOLI_301_KAS15, no gene assigned.
- H2O + u3aga -> Acetate + u3hga in the cytosol. ijo1366_ECOLI_1030_UHGADA, no gene assigned.
- H2O + N-Acetyl-9-O-acetylneuraminate <-> Acetate + acnam in the cytosol. N-Acetyl-9-O-acetylneuraminate 9-O-acetylhydrolase, no gene assigned.
- ATP + Acetate <-> ADP + actp in the cytosol. ijo1366_ECOLI_286_ACKr, no gene assigned.
- Acetyl-CoA + Citrate <-> Acetate + (3S)-Citryl-CoA in the cytosol. Acetyl-CoA:citrate CoA-transferase, no gene assigned.
- acnam -> Pyruvate + acmana in the cytosol. ijo1366_ECOLI_320_ACNML, no gene assigned.
- Pyruvate + aspsa -> 2 H2O + H+ + 23dhdp in the cytosol. ijo1366_ECOLI_445_DHDPS, no gene assigned.
- NADPH + H+ + 23dhdp -> NADP + thdp in the cytosol. ijo1366_ECOLI_68_DHDPRy, no gene assigned.
- Pyruvate + H+ + 2-Oxobutyrate -> CO2 + 2ahbut in the cytosol. ijo1366_ECOLI_159_ACHBS, no gene assigned.
- NADPH + H+ + 2ahbut <-> NADP + 23dhmp in the cytosol. ijo1366_ECOLI_123_KARA2, no gene assigned.
- 23dhmp -> H2O + 3mop in the cytosol. ijo1366_ECOLI_71_DHAD2, no gene assigned.
- H2O + Pyruvate + Q -> CO2 + Acetate + QH2 in the cytosol. ijo1366_ECOLI_1014_POX, no gene assigned.
- CoA + Pyruvate -> Acetyl-CoA + for in the cytosol. ijo1366_ECOLI_634_PFL, no gene assigned.
- Acetyl-CoA + hxa -> Acetate + hxcoa in the cytosol. ijo1366_ECOLI_303_HXCT, no gene assigned.
- H2O + hxcoa -> CoA + H+ + hxa in the cytosol. ijo1366_ECOLI_942_FACOAE60, no gene assigned.
- Acetyl-CoA + L-Serine <-> CoA + O-Acetyl-L-serine in the cytosol. ijo1366_ECOLI_307_SERAT, no gene assigned.
- H2O + Acetyl-CoA + glx -> CoA + H+ + L-Malate in the cytosol. ijo1366_ECOLI_299_MALS, no gene assigned.
- O2 + L-Malate <-> H2O2 + Oxaloacetate in the cytosol. Malate oxidase, no gene assigned.
- Oxaloacetate + H+ -> CO2 + Pyruvate in the cytosol. ijo1366_ECOLI_921_OAADC, no gene assigned.
- H2O + O2 + D-Alanine <-> NH3 + Pyruvate + H2O2 in the cytosol. D-alanine:oxygen oxidoreductase (deaminating), no gene assigned.
- Pyruvate + 2-Hydroxyethyl-ThPP -> TPP + ALCTT in the cytosol. 2-Acetolactate pyruvate-lyase (carboxylating), no gene assigned.
- H2O + Acetyl-CoA + Oxaloacetate -> CoA + H+ + Citrate in the cytosol. ijo1366_ECOLI_302_CS, no gene assigned.
- H2O + Acetyl-CoA + 3mob -> CoA + H+ + 3c3hmp in the cytosol. ijo1366_ECOLI_219_IPPS, no gene assigned.
- H2O + 2ippm <-> 3c3hmp in the cytosol. ijo1366_ECOLI_150_IPPMIb, no gene assigned.
- ATP + Acetyl-CoA + hco3 -> ADP + Phosphate + H+ + Malonyl-CoA in the cytosol. ijo1366_ECOLI_293_ACCOAC, no gene assigned.
- 2 NADH + 2 H+ + Malonyl-CoA + stcoa <-> H2O + 2 NAD + CoA + CO2 + Icosanoyl-CoA in the cytosol. Stearoyl-CoA:malonyl-CoA C-acyltransferase (decarboxylating,, no gene assigned.
- Phosphate + acmana <-> H2O + acmanap in the cytosol. rxn01952, no gene assigned.
- acmanap <-> acgam6p in the cytosol. ijo1366_ECOLI_318_AMANAPEr, no gene assigned.
- H2O + acgam6p -> Acetate + gam6p in the cytosol. ijo1366_ECOLI_315_AGDC, no gene assigned.
- uacgam + Phosphoenolpyruvate -> Phosphate + uaccg in the cytosol. ijo1366_ECOLI_1119_UAGCVT, no gene assigned.
- uacgam <-> uacmam in the cytosol. ijo1366_ECOLI_1158_UAG2E, no gene assigned.
- ATP + flxr -> H2O + dATP + flxso in the cytosol. ECOLI_485_RNTR1c, no gene assigned.
- NADPH + H+ + flxso -> NADP + flxr in the cytosol. ECOLI_758_FLDR, no gene assigned.
- CTP + 2 H+ + 2 flxr -> H2O + dCTP + 2 flxso in the cytosol. Ribonucleoside-triphosphate reductase (CTP) (flavodoxin), no gene assigned.
- H2O + H+ + dCTP -> dutp + NH3 in the cytosol. ijo1366_ECOLI_673_DCTPD, no gene assigned.
- ATP + dudp <-> ADP + dutp in the cytosol. ijo1366_ECOLI_477_NDPK6, no gene assigned.
- UTP + flxr -> H2O + dutp + flxso in the cytosol. ECOLI_760_RNTR4c, no gene assigned.
- GTP + flxr -> H2O + dGTP + flxso in the cytosol. ECOLI_759_RNTR2c, no gene assigned.
- ATP + 2 H+ + 2 flxr -> H2O + dATP + 2 flxso in the cytosol. Ribonucleoside-triphosphate reductase (ATP) (flavodoxin), no gene assigned.
- NADP + Glycerol-3-phosphate <-> NADPH + H+ + Glycerone-phosphate in the cytosol. ijo1366_ECOLI_839_G3PD2, no gene assigned.
- Glycerone-phosphate + iasp -> 2 H2O + Phosphate + quln in the cytosol. ijo1366_ECOLI_688_QULNS, no gene assigned.
- ADP + Phosphoenolpyruvate + H+ -> ATP + Pyruvate in the cytosol. ijo1366_ECOLI_348_PYK, no gene assigned.
- Phosphoenolpyruvate + skm5p <-> Phosphate + 3psme in the cytosol. ijo1366_ECOLI_1118_PSCVT, no gene assigned.
- 3psme -> Phosphate + chor in the cytosol. ijo1366_ECOLI_244_CHORS, no gene assigned.
- chor -> Pyruvate + 4hbz in the cytosol. ijo1366_ECOLI_617_CHRPL, no gene assigned.
- 4hbz + octdp -> PPi + 3ophb in the cytosol. ijo1366_ECOLI_255_HBZOPT, no gene assigned.
- H+ + 3ophb -> CO2 + 2-Octaprenylphenol in the cytosol. ijo1366_ECOLI_239_OPHBDC, no gene assigned.
- 0.5 O2 + 2-Octaprenylphenol -> 2-Octaprenyl-6-hydroxyphenol in the cytosol. ijo1366_ECOLI_169_OPHHX, no gene assigned.
- chor -> pphn in the cytosol. ijo1366_ECOLI_619_CHORM, no gene assigned.
- NAD + pphn -> NADH + CO2 + p-hydroxyphenylpyruvate in the cytosol. ijo1366_ECOLI_1102_PPND, no gene assigned.
- H+ + pphn -> H2O + CO2 + phpyr in the cytosol. ijo1366_ECOLI_924_PPNDH, no gene assigned.
- L-Glutamine + chor -> L-Glutamate + 4adcho in the cytosol. ijo1366_ECOLI_620_ADCS, no gene assigned.
- 4adcho -> Pyruvate + H+ + 4abz in the cytosol. ijo1366_ECOLI_249_ADCL, no gene assigned.
- L-Glutamine + chor -> Pyruvate + L-Glutamate + H+ + anth in the cytosol. ijo1366_ECOLI_621_ANS, no gene assigned.
- anth + PRPP -> PPi + pran in the cytosol. ijo1366_ECOLI_414_ANPRT, no gene assigned.
- pran -> 2cpr5p in the cytosol. ijo1366_ECOLI_1125_PRAIi, no gene assigned.
- H+ + 2cpr5p -> H2O + CO2 + 3ig3p in the cytosol. ijo1366_ECOLI_125_IGPS, no gene assigned.
- L-Serine + 3ig3p -> H2O + L-Tryptophan + DL-Glyceraldehyde 3-phosphate in the cytosol. ijo1366_ECOLI_218_TRPS1, no gene assigned.
- chor -> ichor in the cytosol. ijo1366_ECOLI_618_ICHORSi, no gene assigned.
- NAD + 4-(Phosphonooxy)-threonine <-> NADH + CO2 + H+ + 3-Amino-2-oxopropyl phosphate in the cytosol. 4-(phosphonooxy)threonine:NAD oxidoreductase, no gene assigned.
- PPi + L-Serine <-> Phosphate + pser-L in the cytosol. Pyrophosphate:L-serine O-phosphotransferase, no gene assigned.
- H2O + ATP + L-Glutamine + UTP -> ADP + Phosphate + L-Glutamate + CTP + 2 H+ in the cytosol. ijo1366_ECOLI_497_CTPS2, no gene assigned.
- CTP + KDO -> PPi + ckdo in the cytosol. ijo1366_ECOLI_650_KDOCT2, no gene assigned.
- ckdo + Phospho-heptosyl-phospho-heptosyl-heptosyl-kdo2-lipidA -> CMP + H+ + Kdo-phospho-heptosyl-phospho-heptosyl-heptosyl-kdo2-lipidA in the cytosol. ijo1366_ECOLI_628_MOAT3C, no gene assigned.
- dtdprmn + Kdo-phospho-heptosyl-phospho-heptosyl-heptosyl-kdo2-lipidA -> H+ + dTDP + Inner core oligosaccharide lipid A (E coli) in the cytosol. ijo1366_ECOLI_716_RHAT1, no gene assigned.
- CTP + H+ + 2me4p -> PPi + 4c2me in the cytosol. ijo1366_ECOLI_156_MEPCT, no gene assigned.
- ATP + 4c2me -> 2-phospho-4-(cytidine 5'-diphospho)-2-C-methyl-D-erythritol + ADP + H+ in the cytosol. ijo1366_ECOLI_252_CDPMEK, no gene assigned.
- 2-phospho-4-(cytidine 5'-diphospho)-2-C-methyl-D-erythritol -> CMP + 2mecdp in the cytosol. ijo1366_ECOLI_171_MECDPS, no gene assigned.
- NADH + 2mecdp -> H2O + NAD + h2mb4p in the cytosol. ECOLI_157_MECDPDH2, no gene assigned.
- NADH + H+ + h2mb4p -> H2O + NAD + dmpp in the cytosol. ijo1366_ECOLI_871_DMPPS, no gene assigned.
- ipdp + dmpp -> PPi + Geranyldiphosphate in the cytosol. ijo1366_ECOLI_707_DMATT, no gene assigned.
- ipdp + Geranyldiphosphate -> PPi + Farnesyldiphosphate in the cytosol. ijo1366_ECOLI_853_GRTT, no gene assigned.
- Farnesyldiphosphate <-> (2Z,6E)-Farnesyl diphosphate in the cytosol. 2-trans,6-trans-farnesyl-diphosphate 2-cis-trans-isomerase, no gene assigned.
- 8 ipdp + Farnesyldiphosphate -> 8 PPi + C03543 in the cytosol. ECOLI_768_UDCPDPS, no gene assigned.
- H2O + C03543 -> Phosphate + H+ + Undecaprenylphosphate in the cytosol. ECOLI_1031_UDCPDP, no gene assigned.
- Undecaprenylphosphate + UDP-N-acetylmuramoyl-L-Ala-D-gamma-Glu-6-carboxy-L-Lys-(D-Ala)2 -> ump + uagmda in the cytosol. ijo1366_ECOLI_1161_PAPPT3, no gene assigned.
- 5 ipdp + Farnesyldiphosphate -> 5 PPi + octdp in the cytosol. ijo1366_ECOLI_767_OCTDPS, no gene assigned.
- ipdp <-> dmpp in the cytosol. ijo1366_ECOLI_1061_IPDDI, no gene assigned.
- CTP + H+ + 1,2-ditetradec-7-enoyl-sn-glycerol 3-phosphate -> PPi + CDP-1,2-ditetradec-7-enoylglycerol in the cytosol. ijo1366_ECOLI_643_DASYN141, no gene assigned.
- H2O + CDP-1,2-ditetradec-7-enoylglycerol -> CMP + 2 H+ + 1,2-ditetradec-7-enoyl-sn-glycerol 3-phosphate in the cytosol. ijo1366_ECOLI_609_CDAPPA141, no gene assigned.
- CTP + H+ + 1,2-dioctadec-11-enoyl-sn-glycerol 3-phosphate -> PPi + CDP-1,2-dioctadec-11-enoylglycerol in the cytosol. ijo1366_ECOLI_647_DASYN181, no gene assigned.
- L-Serine + CDP-1,2-dioctadec-11-enoylglycerol -> CMP + H+ + Phosphatidylserine (dioctadec-11-enoyl, n-C18:1) in the cytosol. ijo1366_ECOLI_604_PSSA181, no gene assigned.
- H+ + Phosphatidylserine (dioctadec-11-enoyl, n-C18:1) -> CO2 + Phosphatidylethanolamine (dioctadec-11-enoyl, n-C18:1) in the cytosol. ijo1366_ECOLI_931_PSD181, no gene assigned.
- H2O + L-Glutamine + PRPP -> PPi + L-Glutamate + 5-Phosphoribosylamine in the cytosol. ijo1366_ECOLI_818_GLUPRT, no gene assigned.
- H2O + 2 ATP + L-Glutamine + hco3 -> 2 ADP + Phosphate + L-Glutamate + 2 H+ + cbp in the cytosol. ijo1366_ECOLI_15_CBPS, no gene assigned.
- L-Aspartate + cbp -> Phosphate + H+ + cbasp in the cytosol. ijo1366_ECOLI_437_ASPCT, no gene assigned.
- H2O + dhor-S <-> H+ + cbasp in the cytosol. ijo1366_ECOLI_694_DHORTS, no gene assigned.
- cbp + orn <-> Phosphate + H+ + citr-L in the cytosol. ijo1366_ECOLI_588_OCBT, no gene assigned.
- H2O + hisp -> Phosphate + histd in the cytosol. ijo1366_ECOLI_937_HISTP, no gene assigned.
- H2O + 2 NAD + histd -> 2 NADH + 3 H+ + L-Histidine in the cytosol. ijo1366_ECOLI_938_HISTD, no gene assigned.
- eig3p -> H2O + imacp in the cytosol. ijo1366_ECOLI_729_IGPDH, no gene assigned.
- 25aics <-> fum + aicar in the cytosol. ijo1366_ECOLI_73_ADSL2r, no gene assigned.
- fum + dhor-S -> Succinate + orot in the cytosol. Fumarate dependent DHORD, no gene assigned.
- PPi + orot5p <-> PRPP + orot in the cytosol. ijo1366_ECOLI_1114_ORPT, no gene assigned.